Model Exported from COBRA Toolbox (MM-Laboratory/Levan_Hyaluron_Co-Production_GEM): genome-scale metabolic model of an organism or community that the file does not name
File ec_iyo844_lvn_ha.xml in the GitHub repository MM-Laboratory/Levan_Hyaluron_Co-Production_GEM.

The model has 1274 reactions, 1013 metabolites and 848 genes. Metabolites by compartment: cytoplasm or Unknown 781, extracellular 232.

Subsystems (reactions, genes):
- Transport: 244, 232
- Exchange: 230, 0
- Amino acids and related molecules: 207, 153
- Carbohydrates and related molecules: 196, 154
- Nucleotides and nucleic acids: 123, 68
- Lipids: 99, 55
- Coenzymes and prosthetic groups: 83, 76
- Cell wall: 28, 40
- EnzymeConstraints: 17, 0
- Membrane bioenergetics: 15, 46
- Other function: 13, 15
- Phosphate and sulfur: 13, 7
- Reactions with no subsystem: 3, 1
- EC 2.4.1.10: 1, 1
- EC 3.2.1.64: 1, 1
- EC 3.2.1.65: 1, 1

Biomass reaction B subtilis biomass demand: 0.000367 10_Formyltetrahydrofolate + 0.266902 L_Alanine + 0.00467 AMP + 0.193021 L_Arginine + 0.147987 L_Asparagine + 0.148014 L_Aspartate + 105.053 ATP + 0.003205 Calcium + 5e-06 cardiolipin B subtilis + 0.000251 CDP + 0.001042 CMP + 0.038902 CTP + 0.05699 L_Cysteine + 0.00011 diglucosyl 1 2 diacylglycerol + 0.022982 dATP + 0.01738 dCTP + 0.017398 dGTP + 0.022899 dTTP + 0.00345 Fe3 + 0.00018 GDP + 0.260335 L_Glutamine + 0.260378 L_Glutamate + 0.408288 Glycine + 0.000503 GMP + 0.003624 glycerol teichoic acid n45 unlinked unsubstituted + 0.002347 glycerol teichoic acid n45 unlinked D ala substituted + 0.001819 glycerol teichoic acid n45 unlinked glucose substituted + 0.062667 GTP + 105 H2O + 0.081739 L_Histidine + 0.269905 L_Isoleucine + 0.706312 K + 0.346445 L_Leucine + 7e-06 lipoteichoic acid n24 linked glucose substituted + 6e-06 lipoteichoic acid n24 linked N acetyl D glucosamine + 1.8e-05 lipoteichoic acid n24 linked D alanine substituted + 1.5e-05 lipoteichoic acid n24 linked unsubstituted + 0.323093 L_Lysine + 2.2e-05 lysylphophatidylglycerol + 8.6e-05 monoglucosyl 1 2 diacylglycerol + 0.113326 L_Methionine + 0.101714 Mg + 0.000266 Menaquinol_7 + 0.016164 Nicotinamide adenine dinucleotide + 0.000934 Nicotinamide adenine dinucleotide phosphate + 0.000216 Nicotinamide adenine dinucleotide phosphate reduced + 0.101817 Peptidoglycan subunit of Bacillus subtilis + 0.000176 phosphatidylglycerol B subtils + 0.175939 L_Phenylalanine + 0.000918 Diphosphate + 0.160642 L_Proline + 0.00056 phosphatidylethanolamine B subtilis + 0.216213 L_Serine + 6.6e-05 triglucosyl 1 2 diacylglycerol + 0.003112 minor teichoic acid acetylgalactosamine glucose phosphate n30 + 0.186317 L_Threonine + 0.054336 L_Tryptophan + 0.110824 L_Tyrosine + 0.041501 UTP + 0.306734 L_Valine => 104.997 ADP + 105 H + 104.986 Phosphate